One subsystem of Path2Models BMID000000142376, a genome-scale metabolic model of Staphylococcus aureus (strain ECT-R 2): 3 reactions and 3 genes.
The model assigns no subsystems; reactions are grouped by the KEGG pathway of their KEGG reaction, so a group may be only a fragment of its pathway. Arrows are two-way because the pipeline did not curate directions.

1. ATP:D-glucose 6-phosphotransferase, EC 2.7.1.1, 2.7.1.2
   H(+) + beta-D-glucose 6-phosphate(2-) + ADP <-> ATP + D-glucopyranose  (intracellular)
   Genes: ECTR2_1398

2. 1D-myo-Inositol 3-phosphate phosphohydrolase, EC 3.1.3.25
   H2O + 1D-myo-inositol 3-phosphate(2-) <-> myo-inositol + phosphate  (intracellular)
   Genes: ECTR2_962

3. alpha-D-Glucose 1-phosphate 1,6-phosphomutase, EC 5.4.2.2, 5.4.2.5
   beta-D-glucose 6-phosphate(2-) <-> alpha-D-glucose 1-phosphate(2-)  (intracellular)
   Genes: ECTR2_2347

Subsystem: Streptomycin biosynthesis